A KEGG organism pathway
Organism: Bacillus sp. 275 (Prokaryotes > Bacteria > Bacilli > Bacillus)
Projected from a reference pathway through KEGG orthologs, so not all of it need apply to this organism.

[Reactions]
  Catechol => 2-Hydroxymuconate semialdehyde. Catechol + Oxygen <=> 2-Hydroxymuconate semialdehyde (R00816, EC 1.13.11.2). Catalysed by catechol 2,3-dioxygenase: BZ167_05470.
  2-Hydroxymuconate <=> gamma-Oxalocrotonate (R03966, EC 5.3.2.6). Catalysed by 4-oxalocrotonate tautomerase: BZ167_11480.
  3-Oxoadipyl-CoA => Succinyl-CoA + Acetyl-CoA. Succinyl-CoA + Acetyl-CoA <=> CoA + 3-Oxoadipyl-CoA (R00829, EC 2.3.1.16). Catalysed by acetyl-CoA acyltransferase: BZ167_13945.
  2-Carboxy-2,5-dihydro-5-oxofuran-2-acetate <=> 2-Oxo-2,3-dihydrofuran-5-acetate. 2-Carboxy-2,5-dihydro-5-oxofuran-2-acetate <=> 2-Oxo-2,3-dihydrofuran-5-acetate + CO2 (R03470, EC 4.1.1.44). Catalysed by 4-carboxymuconolactone decarboxylase: BZ167_09910, BZ167_13500.
  3-Hydroxypimeloyl-CoA => 3-Oxopimeloyl-CoA. 3-Hydroxypimeloyl-CoA + NAD+ <=> 3-Oxopimeloyl-CoA + NADH + H+ (R05305, EC 1.1.1.35). Catalysed by 3-hydroxyacyl-CoA dehydrogenase: BZ167_13940.
  3-Oxopimeloyl-CoA => Glutaryl-CoA. 3-Oxopimeloyl-CoA + CoA <=> Glutaryl-CoA + Acetyl-CoA (R05586, EC 2.3.1.16). Catalysed by acetyl-CoA acyltransferase: BZ167_13945.
  Crotonoyl-CoA => (S)-3-Hydroxybutanoyl-CoA. (S)-3-Hydroxybutanoyl-CoA <=> Crotonoyl-CoA + H2O (R03026, EC 4.2.1.17). Catalysed by enoyl-CoA hydratase: BZ167_16185.
  (S)-3-Hydroxybutanoyl-CoA => Acetoacetyl-CoA. (S)-3-Hydroxybutanoyl-CoA + NADP+ <=> Acetoacetyl-CoA + NADPH + H+ (R01976, EC 1.1.1.157). Catalysed by 3-hydroxybutyryl-CoA dehydrogenase: BZ167_17880.
  Acetoacetyl-CoA => Acetyl-CoA. 2 Acetyl-CoA <=> CoA + Acetoacetyl-CoA (R00238, EC 2.3.1.16, 2.3.1.9). Catalysed by acetyl-CoA C-acetyltransferase: BZ167_04330, BZ167_17875; acetyl-CoA acyltransferase: BZ167_13945.
  3-Sulfocatechol => 2-Hydroxymuconate. 3-Sulfocatechol + Oxygen + H2O <=> 2-Hydroxymuconate + Sulfite (R07795, EC 1.13.11.2). Catalysed by catechol 2,3-dioxygenase: BZ167_05470.

The pathway described above: Benzoate degradation - Bacillus sp. 275
KEGG pathway bazs00362
Class: Metabolism > Xenobiotics biodegradation and metabolism
